Thiamine metabolism in Pseudomonas putida BIRD 1
Subsystem of AGORA2 Pseudomonas putida BIRD 1, a genome-scale metabolic model of Pseudomonas putida BIRD 1, version 2.01. It holds 13 reactions and 14 genes.
Reactions are grouped by the subsystem they have in other AGORA2 strains.

1. 4-amino-5-hydroxymethyl-2-methylpyrimidine synthetase (AHMMPS)
   5-amino-1-(5-phospho-D-ribosyl)imidazole + H2O => 4-Amino-5-hydroxymethyl-2-methylpyrimidine + glycolaldehyde + 0.5 O2 + phosphate  (cytoplasm)
   Genes: PPUBIRD1_RS23820
   MetaNetX MNXR80464

2. hydroxymethylpyrimidine kinase (ATP) (HMPK1), EC 2.7.1.49
   4-Amino-5-hydroxymethyl-2-methylpyrimidine + ATP => 4-Amino-2-methyl-5-phosphomethylpyrimidine + ADP + H+  (cytoplasm)
   Genes: PPUBIRD1_RS23120
   MetaNetX MNXR2985

3. phosphomethylpyrimidine kinase (PMPK), EC 2.7.4.7
   4-Amino-2-methyl-5-phosphomethylpyrimidine + ATP => 2-Methyl-4-amino-5-hydroxymethylpyrimidine diphosphate + ADP  (cytoplasm)
   Genes: 931281.3.4606_18.peg
   MetaNetX MNXR69768

4. thiamine-phosphate diphosphorylase (TMPPP), EC 2.5.1.3
   2-Methyl-4-amino-5-hydroxymethylpyrimidine diphosphate + 4-Methyl-5-(2-phosphoethyl)-thiazole + H+ => Diphosphate + Thiamin monophosphate  (cytoplasm)
   Genes: PPUBIRD1_RS23125
   MetaNetX MNXR55960

5. thiamine-phosphate kinase (TMPK), EC 2.7.4.16
   ATP + Thiamin monophosphate => ADP + Thiamine diphosphate  (cytoplasm)
   Genes: PPUBIRD1_RS02810

6. Thiamine-phosphate diphosphorylase (TMPPP_1)
   2-Methyl-4-amino-5-hydroxymethylpyrimidine diphosphate + 4-Methyl-5-[2-(phosphonooxy)ethyl]-1,3-thiazole-2-carboxylate + 2 H+ <=> CO2 + Diphosphate + Thiamin monophosphate  (cytoplasm)
   Genes: 931281.3.4607_5.peg

7. 4-amino-2-methyl-5-phosphomethylpyrimidine synthetase (AMPMS2)
   5-amino-1-(5-phospho-D-ribosyl)imidazole + H2O + NAD+ => 4-Amino-2-methyl-5-phosphomethylpyrimidine + 2 Formate + 3 H+ + NADH  (cytoplasm)
   MetaNetX MNXR68362

8. 4-amino-2-methyl-5-phosphomethylpyrimidine synthetase (AMPMS3)
   5-amino-1-(5-phospho-D-ribosyl)imidazole + S-Adenosyl-L-methionine => 4-Amino-2-methyl-5-phosphomethylpyrimidine + carbon monoxide + 5-Deoxyadenosine + Formate + 2 H+ + L-methionine  (cytoplasm)
   Genes: 931281.3.4751_16.peg

9. Glycine oxidase (GLYO), EC 1.4.3.19
   Glycine + O2 => Hydrogen peroxide + Iminoglycine  (cytoplasm)
   Genes: 931281.3.666.peg
   MetaNetX MNXR94114

10. Thiazole synthase (DXYTST)
   1-deoxy-D-xylulose 5-phosphate + Iminoglycine + Thiocarboxy-[ThiS protein] <=> 2-[(2R,5Z)-2-Carboxy-4-methylthiazol-5(2H)-ylidene]ethyl phosphate + 2 H2O + H+ + [ThiS protein]  (cytoplasm)
   Genes: 931281.3.4939.peg

11. Glycine oxidase (GLYO1), EC 1.4.3.19, 1.4.3.3
   Glycine + H2O + O2 => glyoxylate + Hydrogen peroxide + Ammonium  (cytoplasm)
   Genes: PPUBIRD1_RS03360

12. tRNA uracil 4-sulfurtransferase (THII)
   Adenylyl-[ThiS protein] + S-sulfanylcysteine-[IscS protein] + NADPH <=> AMP + HS-[IscS protein] + NADP+ + Thiocarboxy-[ThiS protein]  (cytoplasm)
   Genes: 931281.3.4877_20.peg

13. thiazole phosphate synthesis (THZPSN)
   ATP + L-cysteine + 1-deoxy-D-xylulose 5-phosphate + L-tyrosine => 4-Hydroxy-benzyl alcohol + 4-Methyl-5-(2-phosphoethyl)-thiazole + L-alanine + AMP + CO2 + H2O + H+ + Diphosphate  (cytoplasm)
   Genes: unknown gene and PPUBIRD1_RS24715 and unknown gene and PPUBIRD1_RS16450 and PPUBIRD1_RS24720 and unknown gene
   MetaNetX MNXR69971

Genes: PPUBIRD1_RS23820, 931281.3.4751_16.peg, 931281.3.4939.peg, 931281.3.666.peg, PPUBIRD1_RS03360, PPUBIRD1_RS23120, 931281.3.4606_18.peg, 931281.3.4877_20.peg, PPUBIRD1_RS24715, PPUBIRD1_RS16450, PPUBIRD1_RS24720, PPUBIRD1_RS02810, PPUBIRD1_RS23125, 931281.3.4607_5.peg